guanosine ribonucleotides de novo biosynthesis in an organism or community that the file does not name
Subsystem of Candidatus_Phaeomarinobacter_ectocarpi (AuReMe/HoloInteract), a genome-scale metabolic model of an organism or community that the file does not name. It holds 4 reactions and 4 genes.
The model file names no subsystems; reactions are grouped by the subsystem or pathway that their identifiers have in BiGG, VMH, KEGG or MetaCyc, so a group may be only a fragment of its pathway.

- ATP + GDP => ADP + GTP in the cytosol. ATP:nucleoside-diphosphate phosphatransferase, encoded by BSI__Pflu_U_BE1__k141_62218_619.
- IMP + H2O + NAD+ <=> XMP + NADH + H+ in the cytosol. IMP:NAD+ oxidoreductase, encoded by BSI__Pflu_U_BE1__k141_62218_664.
- XMP + H2O + L-glutamine + ATP => 2 H+ + L-glutamate + GMP + diphosphate + AMP in the cytosol. Xanthosine-5'-phosphate:L-glutamine amido-ligase (AMP-forming), encoded by BSI__Pflu_U_BE1__k141_62218_662.
- ATP + GMP <=> ADP + GDP in the cytosol. ATP:(d)GMP phosphotransferase, encoded by BSI__Pflu_U_BE1__k141_62218_631.

Genes: BSI__Pflu_U_BE1__k141_62218_619, BSI__Pflu_U_BE1__k141_62218_662, BSI__Pflu_U_BE1__k141_62218_664, BSI__Pflu_U_BE1__k141_62218_631